Starch and sucrose metabolism in Streptococcus pneumoniae CDC1873 00
Subsystem of AGORA2 Streptococcus pneumoniae CDC1873 00, a genome-scale metabolic model of Streptococcus pneumoniae CDC1873 00, version 2.01. It holds 19 reactions and 7 genes.

- Maltose + maltotriose -> D-glucose + Maltotetraose in the cytosol. Amylomaltase (maltotriose) (EC 2.4.1.25), encoded by SP187300_RS12655.
- H2O + alpha-Methyl-D-glucoside <-> D-glucose + methanol in the cytosol. beta-glucosidase (methyl-alpha-D-glucoside) (EC 3.2.1.21), encoded by SP187300_RS13810 or SP187300_RS11350.
- H2O + beta-Methylglucoside <-> D-glucose + methanol in the cytosol. beta-glucosidase (EC 3.2.1.21), encoded by SP187300_RS13810 or SP187300_RS11350.
- Maltose + Maltotetraose -> D-glucose + maltopentaose in the cytosol. Amylomaltase (maltotetraose) (EC 2.4.1.25), encoded by SP187300_RS12655.
- Maltose + maltopentaose -> D-glucose + Maltohexaose in the cytosol. Amylomaltase (maltopentaose) (EC 2.4.1.25), encoded by SP187300_RS12655.
- Maltose + Maltohexaose -> D-glucose + maltoheptaose in the cytosol. Amylomaltase (maltohexaose) (EC 2.4.1.25), encoded by SP187300_RS12655.
- maltoheptaose + phosphate <-> D-Glucose 1-phosphate + Maltohexaose in the cytosol. Maltodextrin phosphorylase (maltoheptaose) (EC 2.4.1.1), encoded by SP187300_RS12660.
- maltopentaose + phosphate <-> D-Glucose 1-phosphate + Maltotetraose in the cytosol. Maltodextrin phosphorylase (maltopentaose) (EC 2.4.1.1), encoded by SP187300_RS12660.
- Maltohexaose + phosphate <-> D-Glucose 1-phosphate + maltopentaose in the cytosol. Maltodextrin phosphorylase (maltohexaose) (EC 2.4.1.1), encoded by SP187300_RS12660.
- glycogen, structure 2 (glycogenin-1,6-{7[1,4-Glc], 4[1,4-Glc]}) + 8 H2O -> 8 D-glucose + glycogen, structure 4 (glycogenin-1,6-{2[1,4-Glc], [1,4-Glc]}) in the extracellular space. Alpha-Amylase, Extracellular (Glygn2 -> Glygn4), no gene assigned.
- glycogen, structure 4 (glycogenin-1,6-{2[1,4-Glc], [1,4-Glc]}) + H2O -> D-glucose + glycogen, structure 5 (glycogenin-2[1,4-Glc]) in the extracellular space. Oligo-1, 6-Glucosidase (Glygn4 -> Glygn5), Extracellular, no gene assigned.
- glycogen, structure 5 (glycogenin-2[1,4-Glc]) + H2O -> Tyr-194 of apo-glycogenin protein (primer for glycogen synthesis) + Maltose in the extracellular space. Glucoamylase, Extracellular (Glygn5 -> Malt), no gene assigned.
- cellobiose + H2O -> 2 D-glucose in the cytosol. 1,4-beta-D-Glucan glucohydrolase (EC 3.2.1.21), encoded by SP187300_RS11350 or SP187300_RS13810.
- H2O + Sucrose 6-phosphate -> D-Fructose + D-Glucose 6-phosphate in the cytosol. beta-fructofuranosidase (EC 3.2.1.26), no gene assigned.
- ADP alpha-D-glucoside(2-) -> ADP + Glycogen + H+ in the cytosol. glycogen synthase (ADPGlc) (EC 2.4.1.21), encoded by SP187300_RS07415.
- Glycogen + phosphate -> D-Glucose 1-phosphate in the cytosol. glycogen phosphorylase, encoded by SP187300_RS12660.
- H2O + Maltose -> 2 D-glucose in the cytosol. Alpha-Glucosidase (EC 3.2.1.20), encoded by SP187300_RS11820.
- H2O + Maltose 6-phosphate -> D-Glucose 6-phosphate + D-glucose in the cytosol. maltose-6-phosphate hydrolase (EC 3.2.1.122), no gene assigned.
- H2O + alpha,alpha-Trehalose 6-phosphate -> D-Glucose 6-phosphate + D-glucose in the cytosol. trehalose-6-phosphate hydrolase (EC 3.2.1.93), encoded by SP187300_RS08310.

Genes: SP187300_RS12655, SP187300_RS11350, SP187300_RS13810, SP187300_RS12660, SP187300_RS07415, SP187300_RS11820, SP187300_RS08310